One subsystem of Psychrobacter_sp_S18_bc14_testmultiplegenomes (TheMEMOLab/SalmonMicrobialGenomeAtlas_SMGA), a genome-scale metabolic model of an organism or community that the file does not name: 22 reactions and 23 genes.

1. 4-amino-4-deoxychorismate synthase, EC 2.6.1.85
   chorismate + L-glutamine => 4-amino-4-deoxychorismate + L-glutamate  (cytosol)
   Genes: Psychrobacter_sp._S18_bc14__testmultiplegenomes.RAST.CDS.484 or Psychrobacter_sp._S18_bc14__testmultiplegenomes.RAST.CDS.1907

2. 4-aminobenzoate synthase, EC 4.1.3.38
   4-amino-4-deoxychorismate => 4-Aminobenzoate + H+ + Pyruvate  (cytosol)
   Genes: Psychrobacter_sp._S18_bc14__testmultiplegenomes.RAST.CDS.2582

3. dihydropteroate synthase
   2-Amino-4-hydroxy-6-hydroxymethyl-7,8-dihydropteridine + 4-Aminobenzoate => Dihydropteroate + H2O  (cytosol)
   Genes: (Psychrobacter_sp._S18_bc14__testmultiplegenomes.RAST.CDS.1682 or Psychrobacter_sp._S18_bc14__testmultiplegenomes.RAST.CDS.1681) or Psychrobacter_sp._S18_bc14__testmultiplegenomes.RAST.CDS.2535

4. dihydrofolate synthase, EC 6.3.2.12, 6.3.2.17
   ATP + Dihydropteroate + L-glutamate => ADP + 7,8-Dihydrofolate + H+ + phosphate  (cytosol)
   Genes: Psychrobacter_sp._S18_bc14__testmultiplegenomes.RAST.CDS.3091 and Psychrobacter_sp._S18_bc14__testmultiplegenomes.RAST.CDS.3091

5. dihydrofolate reductase
   7,8-Dihydrofolate + NADP+ <=> Folate + NADPH  (cytosol)
   Genes: Psychrobacter_sp._S18_bc14__testmultiplegenomes.RAST.CDS.328 or Psychrobacter_sp._S18_bc14__testmultiplegenomes.RAST.CDS.2083

6. Dihydrofolate Reductase, EC 1.5.1.3
   7,8-Dihydrofolate + H+ + NADPH <=> NADP+ + 5,6,7,8-Tetrahydrofolate  (cytosol)
   Genes: Psychrobacter_sp._S18_bc14__testmultiplegenomes.RAST.CDS.328 or Psychrobacter_sp._S18_bc14__testmultiplegenomes.RAST.CDS.2083

7. rxn03005
   N2-Formyl-N1-(5-phospho-D-ribosyl)glycinamide + 2 H+ + 5,6,7,8-Tetrahydrofolate <=> N1-(5-Phospho-D-ribosyl)glycinamide + H2O + 5,10-Methenyltetrahydrofolate  (cytosol)
   Genes: Psychrobacter_sp._S18_bc14__testmultiplegenomes.RAST.CDS.1450

8. aminomethyltransferase
   5-formyltetrahydrofolate(2-) + H+ <=> H2O + 5,10-Methenyltetrahydrofolate  (cytosol)
   Genes: Psychrobacter_sp._S18_bc14__testmultiplegenomes.RAST.CDS.2833

9. Methenyltetrahydrofolate Cyclohydrolase, EC 1.5.1.15, 3.5.4.9
   H2O + 5,10-Methenyltetrahydrofolate <=> 10-Formyltetrahydrofolate + H+  (cytosol)
   Genes: Psychrobacter_sp._S18_bc14__testmultiplegenomes.RAST.CDS.1414

10. Folylpolyglutamate Synthetase (10Fthf)
   10-Formyltetrahydrofolate + ATP + 4 L-glutamate => 10-formyltetrahydrofolate-[Glu](5) + ADP + 3 H2O + H+ + phosphate  (cytosol)
   Genes: Psychrobacter_sp._S18_bc14__testmultiplegenomes.RAST.CDS.3091 and Psychrobacter_sp._S18_bc14__testmultiplegenomes.RAST.CDS.3091

11. formyltetrahydrofolate deformylase, EC 3.5.1.10
   10-Formyltetrahydrofolate + H2O => Formate + H+ + 5,6,7,8-Tetrahydrofolate  (cytosol)
   Genes: Psychrobacter_sp._S18_bc14__testmultiplegenomes.RAST.CDS.1638

12. Methylenetetrahydrofolate Dehydrogenase (NADP), EC 1.5.1.5
   5,10-Methylenetetrahydrofolate + NADP+ <=> 5,10-Methenyltetrahydrofolate + NADPH  (cytosol)
   Genes: Psychrobacter_sp._S18_bc14__testmultiplegenomes.RAST.CDS.1414

13. dihydropteroate synthase, EC 2.5.1.15
   2-Amino-4-hydroxy-6-hydroxymethyl-7,8-dihydropteridine diphosphate + 4-Aminobenzoate => Dihydropteroate + Diphosphate  (cytosol)
   Genes: (Psychrobacter_sp._S18_bc14__testmultiplegenomes.RAST.CDS.1682 or Psychrobacter_sp._S18_bc14__testmultiplegenomes.RAST.CDS.1681) or Psychrobacter_sp._S18_bc14__testmultiplegenomes.RAST.CDS.2535

14. alkaline phosphatase (Dihydroneopterin), EC 3.1.3.1
   7,8-dihydroneopterin 3-triphosphate(4-) + 3 H2O => Dihydroneopterin + 2 H+ + 3 phosphate  (cytosol)
   Genes: (Psychrobacter_sp._S18_bc14__testmultiplegenomes.RAST.CDS.2278 or Psychrobacter_sp._S18_bc14__testmultiplegenomes.RAST.CDS.1081 or Psychrobacter_sp._S18_bc14__testmultiplegenomes.RAST.CDS.2277) or Psychrobacter_sp._S18_bc14__testmultiplegenomes.RAST.CDS.3

15. dihydroneopterin aldolase
   Dihydroneopterin => 2-Amino-4-hydroxy-6-hydroxymethyl-7,8-dihydropteridine + glycolaldehyde  (cytosol)
   Genes: Psychrobacter_sp._S18_bc14__testmultiplegenomes.RAST.CDS.740 or Psychrobacter_sp._S18_bc14__testmultiplegenomes.RAST.CDS.741

16. 2-amino-4-hydroxy-6-hydroxymethyldihydropteridine diphosphokinase
   2-Amino-4-hydroxy-6-hydroxymethyl-7,8-dihydropteridine + ATP => 2-Amino-4-hydroxy-6-hydroxymethyl-7,8-dihydropteridine diphosphate + AMP + H+  (cytosol)
   Genes: Psychrobacter_sp._S18_bc14__testmultiplegenomes.RAST.CDS.2535

17. 5-Formethyltetrahydrofolate Cyclo-Ligase, EC 6.3.3.2
   5-formyltetrahydrofolate(2-) + ATP => ADP + 5,10-Methenyltetrahydrofolate + phosphate  (cytosol)
   Genes: Psychrobacter_sp._S18_bc14__testmultiplegenomes.RAST.CDS.1501

18. methylenetetrahydrofolate reductase NADPH2
   5-Methyltetrahydrofolate + NADP+ <=> 2 H+ + 5,10-Methylenetetrahydrofolate + NADPH  (cytosol)
   Genes: Psychrobacter_sp._S18_bc14__testmultiplegenomes.RAST.CDS.474

19. GTP 7, 8-8, 9-Dihydrolase, EC 3.5.4.16
   GTP + H2O => Formamidopyrimidine nucleoside triphosphate  (cytosol)
   Genes: Psychrobacter_sp._S18_bc14__testmultiplegenomes.RAST.CDS.508

20. Formamidopyrimidine Nucleoside Triphosphate 7, 8-8, 9-Dihydrolase, EC 3.5.4.16
   Formamidopyrimidine nucleoside triphosphate + H2O => 2,5-Diaminopyrimidine nucleoside triphosphate + Formate + H+  (cytosol)
   Genes: Psychrobacter_sp._S18_bc14__testmultiplegenomes.RAST.CDS.508

21. GTP 7, 8-8, 9-Dihydrolase, EC 3.5.4.16
   2,5-Diaminopyrimidine nucleoside triphosphate => 2,5-Diamino-6-(5-triphosphoryl-3,4-trihydroxy-2-oxopentyl)- amino-4-oxopyrimidine  (cytosol)
   Genes: Psychrobacter_sp._S18_bc14__testmultiplegenomes.RAST.CDS.508

22. 2-Amino-4-Hydroxy-6- (Erythro-1, 2, 3-Trihydroxypropyl) Dihydropteridine Triphosphate 7, 8-8, 9-Dihydrolase, EC 3.5.4.16
   7,8-dihydroneopterin 3-triphosphate(4-) + H2O => 2,5-Diamino-6-(5-triphosphoryl-3,4-trihydroxy-2-oxopentyl)- amino-4-oxopyrimidine  (cytosol)
   Genes: Psychrobacter_sp._S18_bc14__testmultiplegenomes.RAST.CDS.895 or Psychrobacter_sp._S18_bc14__testmultiplegenomes.RAST.CDS.508

Subsystem: Folate metabolism